Histidine metabolism in Succinatimonas hippei YIT 12066
Subsystem of EMBL GEMs Succinatimonas hippei YIT 12066, a genome-scale metabolic model of Succinatimonas hippei YIT 12066. It holds 10 reactions and 9 genes.
The model file names no subsystems; reactions are grouped by the subsystem or pathway that their identifiers have in BiGG, VMH, KEGG or MetaCyc, so a group may be only a fragment of its pathway.

1. Phosphoribosylpyrophosphate synthetase, EC 2.7.6.1
   ATP + Alpha-D-Ribose 5-phosphate ⇌ AMP + H+ + 5-Phospho-alpha-D-ribose 1-diphosphate  (cytosol)
   Genes: HMPREF9444_RS05675

2. ATP phosphoribosyltransferase, EC 2.4.2.17
   ATP + 5-Phospho-alpha-D-ribose 1-diphosphate → Diphosphate + 1-(5-Phosphoribosyl)-ATP  (cytosol)
   Genes: hisG

3. Phosphoribosyl-ATP pyrophosphatase, EC 3.6.1.31
   H2O + 1-(5-Phosphoribosyl)-ATP → H+ + Diphosphate + 1-(5-Phosphoribosyl)-AMP  (cytosol)
   Genes: hisI

4. Phosphoribosyl-AMP cyclohydrolase, EC 3.5.4.19
   H2O + 1-(5-Phosphoribosyl)-AMP → 1-(5-Phosphoribosyl)-5-[(5-phosphoribosylamino)methylideneamino]imidazole-4-carboxamide  (cytosol)
   Genes: hisI

5. 1-(5-phosphoribosyl)-5-[(5-phosphoribosylamino)methylideneamino)imidazole-4-carboxamide isomerase, EC 5.3.1.16
   1-(5-Phosphoribosyl)-5-[(5-phosphoribosylamino)methylideneamino]imidazole-4-carboxamide ⇌ 5-[(5-phospho-1-deoxyribulos-1-ylamino)methylideneamino]-1-(5-phosphoribosyl)imidazole-4-carboxamide  (cytosol)
   Genes: hisA

6. Imidazole-glycerol-3-phosphate synthase, EC 4.1.3.-
   L-Glutamine + 5-[(5-phospho-1-deoxyribulos-1-ylamino)methylideneamino]-1-(5-phosphoribosyl)imidazole-4-carboxamide → 5-Amino-1-(5-Phospho-D-ribosyl)imidazole-4-carboxamide + D-erythro-1-(Imidazol-4-yl)glycerol 3-phosphate + L-Glutamate + H+  (cytosol)
   Genes: hisH and hisF

7. Imidazoleglycerol-phosphate dehydratase, EC 4.2.1.19
   D-erythro-1-(Imidazol-4-yl)glycerol 3-phosphate → H2O + 3-(Imidazol-4-yl)-2-oxopropyl phosphate  (cytosol)
   Genes: hisB

8. Histidinol-phosphate transaminase, EC 2.6.1.9
   L-Glutamate + 3-(Imidazol-4-yl)-2-oxopropyl phosphate → 2-Oxoglutarate + L-Histidinol phosphate  (cytosol)
   Genes: hisC

9. Histidinol-phosphatase, EC 3.1.3.15
   H2O + L-Histidinol phosphate → L-Histidinol + Phosphate  (cytosol)
   Genes: hisB

10. Histidinol dehydrogenase, EC 1.1.1.23
   H2O + L-Histidinol + 2 NAD+ → 3 H+ + L-Histidine + 2 NADH  (cytosol)
   Genes: hisD

Genes: hisG, hisD, hisB, hisC, hisH, hisF, hisI, hisA, HMPREF9444_RS05675